Metabolic pathways - Sulfurimonas sp. CVO (part 5 of 5)
KEGG pathway sulc01100
Organism: Sulfurimonas sp. CVO (Prokaryotes > Bacteria > Campylobacterota > Sulfurimonas)
Projected from a reference pathway through KEGG orthologs, so not all of it need apply to this organism.

Further reactions:
* ATP <=> dATP. ATP + Formate <=> dATP + CO2 + H2O (R11634, EC 1.1.98.6). Catalysed by ribonucleoside-triphosphate reductase (formate): CVO_03775.
* 1-(5'-Phosphoribosyl)-5-amino-4-imidazolecarboxamide <=> 5-Amino-4-imidazolecarboxyamide. 1-(5'-Phosphoribosyl)-5-amino-4-imidazolecarboxamide + Diphosphate <=> 5-Amino-4-imidazolecarboxyamide + 5-Phospho-alpha-D-ribose 1-diphosphate (R04378, EC 2.4.2.7). Catalysed by adenine phosphoribosyltransferase: CVO_04270.
* Dimethylallyl diphosphate <=> tRNA containing 6-isopentenyladenosine. Dimethylallyl diphosphate + tRNA adenine <=> Diphosphate + tRNA containing 6-isopentenyladenosine (R01122, EC 2.5.1.75). Catalysed by tRNA dimethylallyltransferase: miaA (CVO_01235).
* 2-Oxobutanoate <=> Propanoyl-CoA. 2 Oxidized ferredoxin + 2-Oxobutanoate + CoA <=> 2 Reduced ferredoxin + Propanoyl-CoA + CO2 + 2 H+ (R01199, EC 1.2.7.1). Catalysed by pyruvate ferredoxin oxidoreductase alpha subunit: CVO_00640; pyruvate ferredoxin oxidoreductase beta subunit: CVO_00645; pyruvate ferredoxin oxidoreductase delta subunit: CVO_00635.
* D-Fructose 1-phosphate <=> Glycerone phosphate. D-Fructose 1-phosphate <=> Glycerone phosphate + D-Glyceraldehyde (R02568, EC 4.1.2.13). Catalysed by fructose-bisphosphate aldolase, class II: CVO_07240.
* CTP <=> CMP. CTP + H2O <=> CMP + Diphosphate (R00515, EC 3.6.1.-). Catalysed by nucleoside triphosphate pyrophosphatase: CVO_00825.
* CMP <=> Cytidine. CMP + H2O <=> Cytidine + Orthophosphate (R00511, EC 3.1.3.5). Catalysed by 5'/3'-nucleotidase: surE.
* Cytidine <=> Cytosine. Cytidine + Orthophosphate <=> Cytosine + alpha-D-Ribose 1-phosphate (R02296, EC 2.4.2.2). Catalysed by purine/pyrimidine-nucleoside phosphorylase: CVO_09540.
* dUDP <=> dUMP. ATP + dUMP <=> ADP + dUDP (R02098, EC 2.7.4.9). Catalysed by dTMP kinase: CVO_04750.
* dUMP <=> dCMP. dCMP + H2O <=> dUMP + Ammonia (R01663, EC 3.5.4.12). Catalysed by dCMP deaminase: CVO_08840.
* dUTP <=> UTP. UTP + Formate <=> dUTP + CO2 + H2O (R11635, EC 1.1.98.6). Catalysed by ribonucleoside-triphosphate reductase (formate): CVO_03775.
* CTP <=> dCTP. CTP + Formate <=> dCTP + CO2 + H2O (R11636, EC 1.1.98.6). Catalysed by ribonucleoside-triphosphate reductase (formate): CVO_03775.
* Glutaconyl-1-CoA <=> Crotonoyl-CoA. Glutaconyl-1-CoA <=> Crotonoyl-CoA + CO2 (R03028, EC 1.3.8.6, 7.2.4.5). Catalysed by carboxybiotin decarboxylase: CVO_03675.
* L-Serine <=> 5,10-Methylenetetrahydromethanopterin. L-Serine + 5,6,7,8-Tetrahydromethanopterin <=> 5,10-Methylenetetrahydromethanopterin + Glycine + H2O (R09099, EC 2.1.2.1). Catalysed by glycine hydroxymethyltransferase: CVO_01120, CVO_03600.
* N-Acetyl-D-glucosamine <=> N-Acetyl-alpha-D-glucosamine 1-phosphate. N-Acetyl-D-glucosamine + ATP <=> N-Acetyl-alpha-D-glucosamine 1-phosphate + ADP (R08968, EC 2.7.1.162, 2.7.1.-). Catalysed by N-acetylmuramate 1-kinase: CVO_09710.
* Chitobiose <=> N-Acetyl-D-glucosamine. Chitobiose + H2O <=> 2 N-Acetyl-D-glucosamine (R00022, EC 3.2.1.52). Catalysed by beta-N-acetylhexosaminidase: CVO_09725.
* Uroporphyrinogen I <=> Coproporphyrinogen I. Uroporphyrinogen I <=> Coproporphyrinogen I + 4 CO2 (R04972, EC 4.1.1.37). Catalysed by uroporphyrinogen decarboxylase: CVO_06730.
* Hydroxyproline <=> L-1-Pyrroline-3-hydroxy-5-carboxylate. Hydroxyproline + NAD+ <=> L-1-Pyrroline-3-hydroxy-5-carboxylate + NADH + H+ (R03291, EC 1.5.1.2). Catalysed by pyrroline-5-carboxylate reductase: CVO_05890.
* Hydroxyproline <=> L-1-Pyrroline-3-hydroxy-5-carboxylate. Hydroxyproline + NADP+ <=> L-1-Pyrroline-3-hydroxy-5-carboxylate + NADPH + H+ (R03293, EC 1.5.1.2). Catalysed by pyrroline-5-carboxylate reductase: CVO_05890.
* alpha-D-Ribose 1-phosphate <=> D-Ribose 5-phosphate (R01057, EC 5.4.2.2). Catalysed by phosphomannomutase / phosphoglucomutase: CVO_06785.
* UMP <=> UTP. UTP + H2O <=> UMP + Diphosphate (R00662, EC 3.6.1.-). Catalysed by nucleoside triphosphate pyrophosphatase: CVO_00825; UTP pyrophosphatase: CVO_08870.
* UMP <=> Uridine. UMP + H2O <=> Uridine + Orthophosphate (R00963, EC 3.1.3.5). Catalysed by 5'/3'-nucleotidase: surE.
* UMP <=> Uracil. UMP + Diphosphate <=> Uracil + 5-Phospho-alpha-D-ribose 1-diphosphate (R00966, EC 2.4.2.9). Catalysed by uracil phosphoribosyltransferase: upp (CVO_08795).
* Thiamin diphosphate <=> Thiamin triphosphate. Thiamin diphosphate + ADP <=> Thiamin triphosphate + AMP (R11319, EC 2.7.4.3). Catalysed by adenylate kinase: CVO_04395, CVO_04400.
* 2-Polyprenyl-6-methoxy-1,4-benzoquinone <=> 2-Polyprenyl-3-methyl-6-methoxy-1,4-benzoquinone. 2-Polyprenyl-6-methoxy-1,4-benzoquinone + S-Adenosyl-L-methionine <=> 2-Polyprenyl-3-methyl-6-methoxy-1,4-benzoquinone + S-Adenosyl-L-homocysteine (R08774). Catalysed by demethylmenaquinone methyltransferase / 2-methoxy-6-polyprenyl-1,4-benzoquinol methylase: ubiE.
* Links Ubiquinol and Ubiquinone. 2 Ubiquinol + Oxygen + 4 H+ <=> 2 Ubiquinone + 2 H2O + 4 H+ (R11325, EC 7.1.1.7). Catalysed by cytochrome bd ubiquinol oxidase subunit I: CVO_01735; cytochrome bd ubiquinol oxidase subunit II: cydB (CVO_01730).
* meso-2,6-Diaminoheptanedioate <=> UDP-N-acetylmuramoyl-L-alanyl-gamma-D-glutamyl-meso-2,6-diaminopimelate. ATP + UDP-N-acetylmuramoyl-L-alanyl-D-glutamate + meso-2,6-Diaminoheptanedioate <=> ADP + Orthophosphate + UDP-N-acetylmuramoyl-L-alanyl-gamma-D-glutamyl-meso-2,6-diaminopimelate (R02788, EC 6.3.2.13). Catalysed by UDP-N-acetylmuramoyl-L-alanyl-D-glutamate--2,6-diaminopimelate ligase: CVO_08135.
* UDP-N-acetylmuramoyl-L-alanyl-gamma-D-glutamyl-meso-2,6-diaminopimelate <=> UDP-N-acetylmuramoyl-L-alanyl-D-glutamyl-6-carboxy-L-lysyl-D-alanyl-D-alanine. ATP + UDP-N-acetylmuramoyl-L-alanyl-gamma-D-glutamyl-meso-2,6-diaminopimelate + D-Alanyl-D-alanine <=> ADP + Orthophosphate + UDP-N-acetylmuramoyl-L-alanyl-D-glutamyl-6-carboxy-L-lysyl-D-alanyl-D-alanine (R04617, EC 6.3.2.10). Catalysed by UDP-N-acetylmuramoyl-tripeptide--D-alanyl-D-alanine ligase: CVO_05085.
* UDP-N-acetylmuramoyl-L-alanyl-D-glutamyl-6-carboxy-L-lysyl-D-alanyl-D-alanine <=> Undecaprenyl-diphospho-N-acetylmuramoyl-L-alanyl-D-glutamyl-meso-2,6-diaminopimeloyl-D-alanyl-D-alanine. UDP-N-acetylmuramoyl-L-alanyl-D-glutamyl-6-carboxy-L-lysyl-D-alanyl-D-alanine + di-trans,poly-cis-Undecaprenyl phosphate <=> UMP + Undecaprenyl-diphospho-N-acetylmuramoyl-L-alanyl-D-glutamyl-meso-2,6-diaminopimeloyl-D-alanyl-D-alanine (R05630, EC 2.7.8.13). Catalysed by phospho-N-acetylmuramoyl-pentapeptide-transferase: CVO_02020.
* Undecaprenyl-diphospho-N-acetylmuramoyl-L-alanyl-D-glutamyl-meso-2,6-diaminopimeloyl-D-alanyl-D-alanine <=> Undecaprenyl-diphospho-N-acetylmuramoyl-(N-acetylglucosamine)-L-alanyl-D-glutamyl-meso-2,6-diaminopimeloyl-D-alanyl-D-alanine. Undecaprenyl-diphospho-N-acetylmuramoyl-L-alanyl-D-glutamyl-meso-2,6-diaminopimeloyl-D-alanyl-D-alanine + UDP-N-acetyl-alpha-D-glucosamine <=> Undecaprenyl-diphospho-N-acetylmuramoyl-(N-acetylglucosamine)-L-alanyl-D-glutamyl-meso-2,6-diaminopimeloyl-D-alanyl-D-alanine + UDP (R05032, EC 2.4.1.227). Catalysed by UDP-N-acetylglucosamine--N-acetylmuramyl-(pentapeptide) pyrophosphoryl-undecaprenol N-acetylglucosamine transferase: murG (CVO_01265).
* Nicotinate D-ribonucleotide <=> Nicotinate D-ribonucleoside. Nicotinate D-ribonucleotide + H2O <=> Nicotinate D-ribonucleoside + Orthophosphate (R03346, EC 3.1.3.5). Catalysed by 5'/3'-nucleotidase: surE.
* NAD+ <=> NADP+. ATP + NAD+ <=> ADP + NADP+ (R00104, EC 2.7.1.23). Catalysed by NAD+ kinase: CVO_04410.
* dGDP <=> dGTP. dGTP + Pyruvate <=> dGDP + Phosphoenolpyruvate (R01858, EC 2.7.1.40). Catalysed by pyruvate kinase: CVO_04140, pyk.
* dGDP <=> dGMP. ATP + dGMP <=> ADP + dGDP (R02090, EC 2.7.4.8). Catalysed by guanylate kinase: CVO_01350.
* L-Alanine <=> Pyruvate. L-Alanine + NAD+ + H2O <=> Pyruvate + Ammonia + NADH + H+ (R00396, EC 1.4.1.1). Catalysed by alanine dehydrogenase: ald (CVO_03835).
* L-Alanine <=> D-Alanine (R00401, EC 5.1.1.1). Catalysed by alanine racemase: CVO_07845.
* Formate <=> CO2. Formate + NAD+ <=> H+ + CO2 + NADH (R00519, EC 1.17.1.9). Catalysed by formate dehydrogenase major subunit: CVO_00790.
* Indole <=> L-Tryptophan. L-Serine + Indole <=> L-Tryptophan + H2O (R00674, EC 4.2.1.20). Catalysed by tryptophan synthase alpha chain: trpA; tryptophan synthase beta chain: trpB.
* Pyridoxal phosphate <=> Pyridoxamine phosphate. Pyridoxamine phosphate + H2O + Oxygen <=> Pyridoxal phosphate + Ammonia + Hydrogen peroxide (R00277, EC 1.4.3.5). Catalysed by pyridoxamine 5'-phosphate oxidase: pdxH.
* O-Phospho-L-serine <=> L-Cysteine. O-Phospho-L-serine + Hydrogen sulfide <=> L-Cysteine + Orthophosphate (R07274, EC 2.5.1.47). Catalysed by cysteine synthase: cysK.
* Thymine <=> Thymidine. Thymidine + Orthophosphate <=> Thymine + 2-Deoxy-D-ribose 1-phosphate (R01570, EC 2.4.2.2). Catalysed by purine/pyrimidine-nucleoside phosphorylase: CVO_09540.
* dTTP <=> dTMP. dTTP + H2O <=> dTMP + Diphosphate (R11323, EC 3.6.1.-). Catalysed by nucleoside triphosphate pyrophosphatase: CVO_00825.
* Thymidine <=> dTMP. dTMP + H2O <=> Thymidine + Orthophosphate (R01569, EC 3.1.3.5). Catalysed by 5'/3'-nucleotidase: surE.
* 7,8-Diaminononanoate <=> 8-Amino-7-(carboxyamino)nonanoate. 7,8-Diaminononanoate + CO2 <=> 8-Amino-7-(carboxyamino)nonanoate (R12933, EC 6.3.3.3). Catalysed by dethiobiotin synthetase: bioD.
* Biotin <=> Biotinyl-5'-AMP. ATP + Biotin <=> Diphosphate + Biotinyl-5'-AMP (R01074, EC 6.3.4.15). Catalysed by BirA family transcriptional regulator, biotin operon repressor / biotin---[acetyl-CoA-carboxylase] ligase: CVO_02905.
* Biotinyl-5'-AMP <=> Holo-[carboxylase]. Biotinyl-5'-AMP + Apo-[carboxylase] <=> AMP + Holo-[carboxylase] (R05145, EC 6.3.4.15). Catalysed by BirA family transcriptional regulator, biotin operon repressor / biotin---[acetyl-CoA-carboxylase] ligase: CVO_02905.
* HCO3- <=> CO2. HCO3- + H+ <=> CO2 + H2O (R10092, EC 4.2.1.1). Catalysed by carbonic anhydrase: CVO_08785; carbonic anhydrase: CVO_03795; carbonic anhydrase: CVO_02125.
* Maltose <=> D-Glucose. Amylose + n D-Glucose <=> n Maltose (R05196, EC 2.4.1.25). Catalysed by 4-alpha-glucanotransferase: CVO_04165.
* Reduced FMN <=> Prenylated FMNH2. Dimethylallyl phosphate + Reduced FMN <=> Prenylated FMNH2 + Orthophosphate (R11225, EC 2.5.1.129). Catalysed by flavin prenyltransferase: CVO_04740.
* Molybdoenzyme molybdenum cofactor <=> Guanylyl molybdenum cofactor. Molybdoenzyme molybdenum cofactor + GTP <=> Guanylyl molybdenum cofactor + Diphosphate (R11581, EC 2.7.7.77). Catalysed by molybdenum cofactor guanylyltransferase: mobA (CVO_00155).
* Propanoate <=> Propanoyl-CoA. ATP + Propanoate + CoA <=> AMP + Diphosphate + Propanoyl-CoA (R00925, EC 6.2.1.1). Catalysed by acetyl-CoA synthetase: acs, acsA.
* Propanoate <=> Propanoyl phosphate. ATP + Propanoate <=> ADP + Propanoyl phosphate (R01353, EC 2.7.2.1). Catalysed by acetate kinase: CVO_09195.
* D-Tagatose 6-phosphate <=> D-Tagatose 1,6-bisphosphate. D-Tagatose 6-phosphate + ATP <=> D-Tagatose 1,6-bisphosphate + ADP (R03236, EC 2.7.1.11). Catalysed by 6-phosphofructokinase 1: CVO_07095.
* D-Tagatose 6-phosphate <=> D-Tagatose 1,6-bisphosphate. CTP + D-Tagatose 6-phosphate <=> CDP + D-Tagatose 1,6-bisphosphate (R03237, EC 2.7.1.11). Catalysed by 6-phosphofructokinase 1: CVO_07095.
* D-Tagatose 6-phosphate <=> D-Tagatose 1,6-bisphosphate. UTP + D-Tagatose 6-phosphate <=> UDP + D-Tagatose 1,6-bisphosphate (R03238, EC 2.7.1.11). Catalysed by 6-phosphofructokinase 1: CVO_07095.
* D-Tagatose 6-phosphate <=> D-Tagatose 1,6-bisphosphate. ITP + D-Tagatose 6-phosphate <=> IDP + D-Tagatose 1,6-bisphosphate (R03239, EC 2.7.1.11). Catalysed by 6-phosphofructokinase 1: CVO_07095.
* Agmatine <=> N-Carbamoylputrescine. Agmatine + H2O <=> N-Carbamoylputrescine + Ammonia (R01416, EC 3.5.3.12). Catalysed by agmatine deiminase: CVO_07850.
* N-Carbamoylputrescine <=> Putrescine. N-Carbamoylputrescine + H2O <=> Putrescine + CO2 + Ammonia (R01152, EC 3.5.1.53). Catalysed by N-carbamoylputrescine amidase: aguB (CVO_01050).
* Agmatine <=> N1-[(S)-3-amino-3-carboxypropyl]agmatine. N1-[(S)-3-amino-3-carboxypropyl]agmatine + NADP+ + H2O <=> Agmatine + L-Aspartate 4-semialdehyde + NADPH + H+ (R13291, EC 1.5.1.55). Catalysed by carboxyaminopropylagmatine dehydrogenase: CVO_05010.
* N1-[(S)-3-amino-3-carboxypropyl]agmatine <=> N1-(3-Aminopropyl)agmatine. N1-[(S)-3-amino-3-carboxypropyl]agmatine <=> N1-(3-Aminopropyl)agmatine + CO2 (R13284, EC 4.1.1.127). Catalysed by carboxyaminopropylagmatine decarboxylase: nspC (CVO_05005).
* L-Glutamate 5-semialdehyde <=> L-Glutamate. L-Glutamate 5-semialdehyde + NAD+ + H2O <=> L-Glutamate + NADH + H+ (R00245, EC 1.2.1.88). Catalysed by RHH-type transcriptional regulator, proline utilization regulon repressor / proline dehydrogenase / delta 1-pyrroline-5-carboxylate dehydrogenase: CVO_02400.
* 3'-Phosphoadenylyl sulfate <=> Adenylyl sulfate. 3'-Phosphoadenylyl sulfate + H2O <=> Adenylyl sulfate + Orthophosphate (R00508, EC 3.1.3.7). Catalysed by bifunctional oligoribonuclease and PAP phosphatase NrnA: CVO_06550.
* sn-Glycerol 3-phosphate <=> Glycerone phosphate. sn-Glycerol 3-phosphate + NAD+ <=> Glycerone phosphate + NADH + H+ (R00842, EC 1.1.1.94). Catalysed by glycerol-3-phosphate dehydrogenase (NAD(P)+): CVO_03240.
* sn-Glycerol 3-phosphate <=> Glycerone phosphate. sn-Glycerol 3-phosphate + NADP+ <=> Glycerone phosphate + NADPH + H+ (R00844, EC 1.1.1.94). Catalysed by glycerol-3-phosphate dehydrogenase (NAD(P)+): CVO_03240.
* sn-Glycerol 3-phosphate <=> 1-Acyl-sn-glycerol 3-phosphate. Acyl phosphate + sn-Glycerol 3-phosphate <=> 1-Acyl-sn-glycerol 3-phosphate + Orthophosphate (R12241, EC 2.3.1.275). Catalysed by acyl phosphate:glycerol-3-phosphate acyltransferase: plsY (CVO_06565).
* 1-Organyl-2-lyso-sn-glycero-3-phosphocholine <=> 1-Radyl-2-acyl-sn-glycero-3-phosphocholine. 1-Radyl-2-acyl-sn-glycero-3-phosphocholine + H2O <=> 1-Organyl-2-lyso-sn-glycero-3-phosphocholine + Carboxylate (R07387, EC 3.1.1.4). Catalysed by phospholipase A1/A2: CVO_07610.
* 1,2-Diacyl-sn-glycerol <=> Phosphatidate. ATP + 1,2-Diacyl-sn-glycerol <=> ADP + Phosphatidate (R02240, EC 2.7.1.107). Catalysed by diacylglycerol kinase (ATP): CVO_06905, CVO_08210.
* CDP-diacylglycerol <=> Phosphatidylglycerophosphate. CDP-diacylglycerol + sn-Glycerol 3-phosphate <=> CMP + Phosphatidylglycerophosphate (R01801, EC 2.7.8.5). Catalysed by CDP-diacylglycerol---glycerol-3-phosphate 3-phosphatidyltransferase: pgsA (CVO_03810).
* Phosphatidylglycerophosphate <=> Phosphatidylglycerol. Phosphatidylglycerophosphate + H2O <=> Phosphatidylglycerol + Orthophosphate (R02029, EC 3.1.3.27). Catalysed by phosphatidylglycerophosphatase A: CVO_02590.
* Cardiolipin <=> Phosphatidylglycerol. 2 Phosphatidylglycerol <=> Cardiolipin + Glycerol (R07390, EC 2.7.8.-). Catalysed by cardiolipin synthase A/B: cls (CVO_04890).
* D-Glucose 6-phosphate <=> D-Fructose 6-phosphate (R00771, EC 5.3.1.9). Catalysed by glucose-6-phosphate isomerase: CVO_02655, CVO_04145.
* Cys-Gly <=> Glycine + L-Cysteine. Cys-Gly + H2O <=> L-Cysteine + Glycine (R00899, EC 3.4.11.1, 3.4.11.2). Catalysed by leucyl aminopeptidase: CVO_04260; aminopeptidase N: CVO_06775.
* R-S-Cysteinylglycine <=> S-Substituted L-cysteine. R-S-Cysteinylglycine + H2O <=> S-Substituted L-cysteine + Glycine (R04951, EC 3.4.11.1, 3.4.11.2). Catalysed by leucyl aminopeptidase: CVO_04260; aminopeptidase N: CVO_06775.
* L-Fuculose 1-phosphate <=> Glycerone phosphate. L-Fuculose 1-phosphate <=> Glycerone phosphate + (S)-Lactaldehyde (R02262, EC 4.1.2.17). Catalysed by L-fuculose-phosphate aldolase: CVO_03470.
* Nitroalkane <=> Nitrite. Ethylnitronate + Oxygen + Reduced FMN <=> Acetaldehyde + Nitrite + FMN + H2O (R00025, EC 1.13.12.16). Catalysed by nitronate monooxygenase: CVO_06330.
* L-Asparagine <=> L-Aspartate. L-Asparagine + H2O <=> L-Aspartate + Ammonia (R00485, EC 3.5.1.1). Catalysed by L-asparaginase: CVO_06985.
* L-Asparagine <=> L-Aspartate. ATP + L-Aspartate + L-Glutamine + H2O <=> AMP + Diphosphate + L-Asparagine + L-Glutamate (R00578, EC 6.3.5.4). Catalysed by asparagine synthase (glutamine-hydrolysing): asnB (CVO_08780).
* ITP <=> IMP. ITP + H2O <=> IMP + Diphosphate (R00720, EC 3.6.1.66). Catalysed by XTP/dITP diphosphohydrolase: rdgB.
* ITP <=> IDP. ATP + IDP <=> ADP + ITP (R00722, EC 2.7.4.6). Catalysed by nucleoside-diphosphate kinase: CVO_01460.
* O-Acetyl-L-homoserine <=> L-Homocysteine. O-Acetyl-L-homoserine + Hydrogen sulfide <=> L-Homocysteine + Acetate (R01287, EC 2.5.1.49). Catalysed by O-acetylhomoserine (thiol)-lyase: CVO_06120.
* 2-Oxosuccinamate <=> Oxaloacetate. 2-Oxosuccinamate + H2O <=> Oxaloacetate + Ammonia (R00348, EC 3.5.1.3). Catalysed by omega-amidase: CVO_09475.
* Acyl-[acyl-carrier protein] <=> trans-2,3-Dehydroacyl-[acyl-carrier protein]. Acyl-[acyl-carrier protein] + NADP+ <=> trans-2,3-Dehydroacyl-[acyl-carrier protein] + NADPH + H+ (R01404, EC 1.3.1.10). Catalysed by enoyl-[acyl-carrier protein] reductase I: fabI.
* Deoxycytidine <=> dCMP. dCMP + H2O <=> Deoxycytidine + Orthophosphate (R01664, EC 3.1.3.5). Catalysed by 5'/3'-nucleotidase: surE.
* Pyridoxal <=> Pyridoxamine. Pyridoxamine + H2O + Oxygen <=> Pyridoxal + Ammonia + Hydrogen peroxide (R01710, EC 1.4.3.5). Catalysed by pyridoxamine 5'-phosphate oxidase: pdxH.
* Pyridoxal <=> Pyridoxine. Pyridoxine + Oxygen <=> Pyridoxal + Hydrogen peroxide (R01711, EC 1.4.3.5). Catalysed by pyridoxamine 5'-phosphate oxidase: pdxH.
* (R)-S-Lactoylglutathione <=> (R)-Lactate. (R)-S-Lactoylglutathione + H2O <=> Glutathione + (R)-Lactate (R01736, EC 3.1.2.6). Catalysed by hydroxyacylglutathione hydrolase: CVO_05750, CVO_09620.
* O-Acetyl-L-homoserine <=> L-Homoserine. Acetyl-CoA + L-Homoserine <=> CoA + O-Acetyl-L-homoserine (R01776, EC 2.3.1.31). Catalysed by homoserine O-acetyltransferase/O-succinyltransferase: CVO_06125.
* O-Acetyl-L-homoserine <=> L-Homocysteine. O-Acetyl-L-homoserine + Thiosulfate + Thioredoxin + H+ <=> L-Homocysteine + Sulfite + Thioredoxin disulfide + Acetate (R02026). Catalysed by O-acetylhomoserine (thiol)-lyase: CVO_06120.
* Arachidonate <=> Phosphatidylcholine. Phosphatidylcholine + H2O <=> 1-Acyl-sn-glycero-3-phosphocholine + Arachidonate (R01317, EC 3.1.1.4). Catalysed by phospholipase A1/A2: CVO_07610.
* Nicotinamide-beta-riboside <=> Nicotinamide D-ribonucleotide. Nicotinamide D-ribonucleotide + H2O <=> Nicotinamide-beta-riboside + Orthophosphate (R02323, EC 3.1.3.5). Catalysed by 5'/3'-nucleotidase: surE.
* Nicotinamide D-ribonucleotide <=> NAD+. ATP + Nicotinamide D-ribonucleotide <=> Diphosphate + NAD+ (R00137, EC 2.7.7.18). Catalysed by nicotinate-nucleotide adenylyltransferase: nadD.
* Nicotinamide D-ribonucleotide <=> Nicotinate D-ribonucleotide. Nicotinamide D-ribonucleotide + H2O <=> Nicotinate D-ribonucleotide + Ammonia (R02322, EC 3.5.1.42). Catalysed by nicotinamide-nucleotide amidase: CVO_05970.
* Deoxyuridine <=> dUMP. dUMP + H2O <=> Deoxyuridine + Orthophosphate (R02102, EC 3.1.3.5). Catalysed by 5'/3'-nucleotidase: surE.
* beta-D-Fructose 6-phosphate <=> alpha-D-Glucose 6-phosphate. alpha-D-Glucose 6-phosphate <=> beta-D-Fructose 6-phosphate (R02740, EC 5.3.1.9). Catalysed by glucose-6-phosphate isomerase: CVO_02655, CVO_04145.
* 3-Oxoacyl-[acyl-carrier protein] <=> (3R)-3-Hydroxyacyl-[acyl-carrier protein]. (3R)-3-Hydroxyacyl-[acyl-carrier protein] + NADP+ <=> 3-Oxoacyl-[acyl-carrier protein] + NADPH + H+ (R02767, EC 1.1.1.100). Catalysed by 3-oxoacyl-[acyl-carrier protein] reductase: fabG.
* (3R)-3-Hydroxyacyl-[acyl-carrier protein] <=> trans-2,3-Dehydroacyl-[acyl-carrier protein]. (3R)-3-Hydroxyacyl-[acyl-carrier protein] <=> trans-2,3-Dehydroacyl-[acyl-carrier protein] + H2O (R10208, EC 4.2.1.59). Catalysed by 3-hydroxyacyl-[acyl-carrier-protein] dehydratase: fabZ.
* UDP-N-acetylmuramoyl-L-alanine <=> UDP-N-acetylmuramoyl-L-alanyl-D-glutamate. ATP + UDP-N-acetylmuramoyl-L-alanine + D-Glutamate <=> ADP + Orthophosphate + UDP-N-acetylmuramoyl-L-alanyl-D-glutamate (R02783, EC 6.3.2.9). Catalysed by UDP-N-acetylmuramoylalanine--D-glutamate ligase: CVO_02015.
* UDP-N-acetylmuramoyl-L-alanyl-gamma-D-glutamyl-L-lysine <=> UDPMurNAc(oyl-L-Ala-D-gamma-Glu-L-Lys-D-Ala-D-Ala). ATP + UDP-N-acetylmuramoyl-L-alanyl-gamma-D-glutamyl-L-lysine + D-Alanyl-D-alanine <=> ADP + Orthophosphate + UDPMurNAc(oyl-L-Ala-D-gamma-Glu-L-Lys-D-Ala-D-Ala) (R04573, EC 6.3.2.10). Catalysed by UDP-N-acetylmuramoyl-tripeptide--D-alanyl-D-alanine ligase: CVO_05085.
* UDPMurNAc(oyl-L-Ala-D-gamma-Glu-L-Lys-D-Ala-D-Ala) <=> MurAc(oyl-L-Ala-D-gamma-Glu-L-Lys-D-Ala-D-Ala)-diphospho-undecaprenol. UDPMurNAc(oyl-L-Ala-D-gamma-Glu-L-Lys-D-Ala-D-Ala) + di-trans,poly-cis-Undecaprenyl phosphate <=> UMP + MurAc(oyl-L-Ala-D-gamma-Glu-L-Lys-D-Ala-D-Ala)-diphospho-undecaprenol (R05629, EC 2.7.8.13). Catalysed by phospho-N-acetylmuramoyl-pentapeptide-transferase: CVO_02020.
* MurAc(oyl-L-Ala-D-gamma-Glu-L-Lys-D-Ala-D-Ala)-diphospho-undecaprenol <=> Undecaprenyl-diphospho-N-acetylmuramoyl-(N-acetylglucosamine)-L-alanyl-gamma-D-glutamyl-L-lysyl-D-alanyl-D-alanine. MurAc(oyl-L-Ala-D-gamma-Glu-L-Lys-D-Ala-D-Ala)-diphospho-undecaprenol + UDP-N-acetyl-alpha-D-glucosamine <=> Undecaprenyl-diphospho-N-acetylmuramoyl-(N-acetylglucosamine)-L-alanyl-gamma-D-glutamyl-L-lysyl-D-alanyl-D-alanine + UDP (R05662, EC 2.4.1.227). Catalysed by UDP-N-acetylglucosamine--N-acetylmuramyl-(pentapeptide) pyrophosphoryl-undecaprenol N-acetylglucosamine transferase: murG.
* XTP <=> Xanthosine 5'-phosphate. XTP + H2O <=> Xanthosine 5'-phosphate + Diphosphate (R02720, EC 3.6.1.66). Catalysed by XTP/dITP diphosphohydrolase: rdgB.
* Pantetheine <=> Pantetheine 4'-phosphate. ATP + Pantetheine <=> ADP + Pantetheine 4'-phosphate (R02971, EC 2.7.1.33). Catalysed by type III pantothenate kinase: CVO_05605.
* UDP-N-acetylmuramoyl-L-alanine <=> UDP-N-acetylmuramate. ATP + UDP-N-acetylmuramate + L-Alanine <=> ADP + Orthophosphate + UDP-N-acetylmuramoyl-L-alanine (R03193, EC 6.3.2.8). Catalysed by UDP-N-acetylmuramate--alanine ligase: CVO_06155.
* 2',3'-Cyclic AMP <=> 3'-AMP. 2',3'-Cyclic AMP + H2O <=> 3'-AMP (R03537, EC 3.1.4.16). Catalysed by 2',3'-cyclic-nucleotide 2'-phosphodiesterase: CVO_02185.
* 3'-AMP <=> Adenosine. 3'-AMP + H2O <=> Adenosine + Orthophosphate (R01562, EC 3.1.3.6). Catalysed by 5'/3'-nucleotidase: surE.
* 2',3'-Cyclic UMP <=> 3'-UMP. 2',3'-Cyclic UMP + H2O <=> 3'-UMP (R03538, EC 3.1.4.16). Catalysed by 2',3'-cyclic-nucleotide 2'-phosphodiesterase: CVO_02185.
* 3'-UMP <=> Uridine. 3'-UMP + H2O <=> Uridine + Orthophosphate (R01877, EC 3.1.3.6). Catalysed by 5'/3'-nucleotidase: surE.
* Carbamate <=> Carbamoyl phosphate. ATP + Carbamate <=> ADP + Carbamoyl phosphate (R01395, EC 6.3.5.5). Catalysed by carbamoyl-phosphate synthase large subunit: CVO_02675; carbamoyl-phosphate synthase small subunit: CVO_00560.
* D-Allose 6-phosphate <=> D-Allulose 6-phosphate (R09030, EC 5.3.1.6). Catalysed by ribose 5-phosphate isomerase B: rpiB.
* Hydrogen selenide <=> Selenophosphoric acid. ATP + Hydrogen selenide + H2O <=> AMP + Selenophosphoric acid + Orthophosphate (R03595, EC 2.7.9.3). Catalysed by selenide, water dikinase: selD (CVO_04925).
* Linoleate <=> Phosphatidylcholine. Phosphatidylcholine + H2O <=> 1-Acyl-sn-glycero-3-phosphocholine + Linoleate (R07064, EC 3.1.1.4). Catalysed by phospholipase A1/A2: CVO_07610.
* Glutaminyl-tRNA <=> L-Glutamine. ATP + L-Glutamine + tRNA(Gln) <=> AMP + Diphosphate + Glutaminyl-tRNA (R03652, EC 6.1.1.18). Catalysed by glutaminyl-tRNA synthetase: CVO_04545.
* Glutaminyl-tRNA <=> L-Glutamyl-tRNA(Gln). Glutaminyl-tRNA + L-Glutamate + Orthophosphate + ADP <=> L-Glutamyl-tRNA(Gln) + L-Glutamine + ATP + H2O (R03905, EC 6.3.5.7). Catalysed by aspartyl-tRNA(Asn)/glutamyl-tRNA(Gln) amidotransferase subunit A: gatA (CVO_06090); aspartyl-tRNA(Asn)/glutamyl-tRNA(Gln) amidotransferase subunit B: gatB (CVO_03225); aspartyl-tRNA(Asn)/glutamyl-tRNA(Gln) amidotransferase subunit C: gatC (CVO_03710).
* 2',3'-Cyclic CMP <=> 3'-CMP. 2',3'-Cyclic CMP + H2O <=> 3'-CMP (R03929, EC 3.1.4.16). Catalysed by 2',3'-cyclic-nucleotide 2'-phosphodiesterase: CVO_02185.
* 3'-CMP <=> Cytidine. 3'-CMP + H2O <=> Cytidine + Orthophosphate (R02370, EC 3.1.3.6). Catalysed by 5'/3'-nucleotidase: surE.
* L-Selenocystathionine <=> Selenohomocysteine. L-Selenocystathionine + H2O <=> Selenohomocysteine + Ammonia + Pyruvate (R04941, EC 4.4.1.13). Catalysed by cysteine-S-conjugate beta-lyase: CVO_07360.
* Selenohomocysteine <=> L-Selenomethionine. Selenohomocysteine + 5-Methyltetrahydropteroyltri-L-glutamate <=> L-Selenomethionine + Tetrahydropteroyltri-L-glutamate (R09365, EC 2.1.1.13, 2.1.1.14). Catalysed by 5-methyltetrahydrofolate--homocysteine methyltransferase: metH; 5-methyltetrahydropteroyltriglutamate--homocysteine methyltransferase: CVO_05550.
* L-Selenomethionine <=> Selenomethionyl-tRNA(Met). ATP + L-Selenomethionine + tRNA(Met) <=> AMP + Diphosphate + Selenomethionyl-tRNA(Met) (R04773, EC 6.1.1.10). Catalysed by methionyl-tRNA synthetase: metG (CVO_04510).
* 2',3'-Cyclic GMP <=> Guanosine 3'-phosphate. 2',3'-Cyclic GMP + H2O <=> Guanosine 3'-phosphate (R05135, EC 3.1.4.16). Catalysed by 2',3'-cyclic-nucleotide 2'-phosphodiesterase: CVO_02185.
* Guanosine 3'-phosphate <=> Guanosine. Guanosine 3'-phosphate + H2O <=> Guanosine + Orthophosphate (R02148, EC 3.1.3.6). Catalysed by 5'/3'-nucleotidase: surE.
* 1-(1-Alkenyl)-sn-glycero-3-phosphoethanolamine <=> O-1-Alk-1-enyl-2-acyl-sn-glycero-3-phosphoethanolamine. O-1-Alk-1-enyl-2-acyl-sn-glycero-3-phosphoethanolamine + H2O <=> 1-(1-Alkenyl)-sn-glycero-3-phosphoethanolamine + Carboxylate (R07379, EC 3.1.1.4). Catalysed by phospholipase A1/A2: CVO_07610.
* (S)-2-Aminobutanoate <=> 2-Oxobutanoate. (S)-2-Aminobutanoate + 2-Oxoglutarate <=> 2-Oxobutanoate + L-Glutamate (R10991, EC 2.6.1.42). Catalysed by branched-chain amino acid aminotransferase: CVO_00895.
* H. pylori KDO2-lipid IVA <=> Stearoyl-KDO2-lipid IVA. Octadecanoyl-[acyl-carrier protein] + H. pylori KDO2-lipid IVA <=> Stearoyl-KDO2-lipid IVA + Acyl-carrier protein (R12193, EC 2.3.1.-). Catalysed by Kdo2-lipid IVA lauroyltransferase/acyltransferase: CVO_01815.
* Acyl-[acyl-carrier protein] <=> Acyl phosphate. Acyl-[acyl-carrier protein] + Orthophosphate <=> Acyl phosphate + Acyl-carrier protein (R12240, EC 2.3.1.274). Catalysed by phosphate acyltransferase: plsX (CVO_01475).
* Acyl-[acyl-carrier protein] + Malonyl-[acyl-carrier protein] <=> 3-Oxoacyl-[acyl-carrier protein] + CO2 + Acyl-carrier protein (R02768, EC 2.3.1.179). Catalysed by 3-oxoacyl-[acyl-carrier-protein] synthase II: CVO_02080.

Other genes on the map:
* CVO_00250: hypothetical protein [K00404; EC 7.1.1.9]
* ccoN (CVO_00565): cytochrome-c oxidase, cbb3-type subunit I [K00404; EC 7.1.1.9]
* ccoO (CVO_00570): cytochrome-c oxidase, cbb3-type subunit II [K00405]
* CVO_00580: cytochrome C oxidase subunit III [K00406]
* CVO_00575: cytochrome c oxidase, cbb3-type, CcoQ subunit [K00407]
* petA (CVO_00695): ubiquinol-cytochrome c reductase iron-sulfur subunit [K00411; EC 7.1.1.8]
* CVO_00700: cytochrome bc complex cytochrome b subunit [K00412]
* CVO_00705: cytochrome c1 [K00413]
* CVO_03195: F0F1 ATP synthase subunit A [K02108]
* CVO_02920: F0F1 ATP synthase subunit B' [K02109]
* CVO_02925: F0F1 ATP synthase subunit B [K02109]
* CVO_07620: F0F1 ATP synthase subunit C [K02110]
* atpA (CVO_02935): F0F1 ATP synthase subunit alpha [K02111; EC 7.1.2.2, 7.2.2.1]
* atpD (CVO_02945): F0F1 ATP synthase subunit beta [K02112; EC 7.1.2.2, 7.2.2.1]
* CVO_02930: F0F1 ATP synthase subunit delta [K02113]
* CVO_02950: F0F1 ATP synthase subunit epsilon [K02114]
* CVO_02940: F0F1 ATP synthase subunit gamma [K02115]
* waaC (CVO_06900): lipopolysaccharide heptosyltransferase I [K02841; EC 2.4.99.23]
* waaF (CVO_06950): lipopolysaccharide heptosyltransferase II [K02843; EC 2.4.99.24]
* CVO_07925: penicillin-binding protein 2 [K03587; EC 3.4.16.4]
* CVO_01335: NAD(P)/FAD-dependent oxidoreductase [K03885; EC 1.6.5.9]
* CVO_05115: NAD(P)/FAD-dependent oxidoreductase [K03885; EC 1.6.5.9]
* CVO_00840: PBP1A family penicillin-binding protein [K05366; EC 2.4.99.28, 3.4.16.4]
* mrdA (CVO_04475): penicillin-binding protein 2 [K05515; EC 3.4.16.4]
* CVO_06970: cytochrome C [K08738]

Modules complete in this genome:
* Valine/isoleucine biosynthesis, pyruvate => valine / 2-oxobutanoate => isoleucine (M00019)
* Cysteine biosynthesis, serine => cysteine (M00021)
* Shikimate pathway, phosphoenolpyruvate + erythrose-4P => chorismate (M00022)
* Tryptophan biosynthesis, chorismate => tryptophan (M00023)
* Riboflavin biosynthesis, plants and bacteria, GTP => riboflavin/FMN/FAD (M00125)
* Histidine biosynthesis, PRPP => histidine (M00026)
* Ornithine biosynthesis, glutamate => ornithine (M00028)
* Adenine ribonucleotide biosynthesis, IMP => ADP,ATP (M00049)
* Guanine ribonucleotide biosynthesis, IMP => GDP,GTP (M00050)
* Pyrimidine ribonucleotide biosynthesis, UMP => UDP/UTP,CDP/CTP (M00052)
* Cytochrome c oxidase, cbb3-type (M00156)
* Deoxyribonucleotide biosynthesis, ADP/GDP/CDP/UDP => dATP/dGTP/dCTP/dUTP (M00053)
* beta-Oxidation, acyl-CoA synthesis (M00086)
* CMP-KDO biosynthesis, ribulose-5P => CMP-KDO (M00063)
* ADP-LDmanHep biosynthesis, sedoheptulose-7P => ADP-LDmanHep (M00064)
* Citrate cycle, second carbon oxidation, 2-oxoglutarate => oxaloacetate (M00011)
* Glycolysis, core module involving three-carbon compounds (M00002)
* Gluconeogenesis, oxaloacetate => fructose-6P (M00003)
* PRPP biosynthesis, ribose-5P => PRPP (M00005)
* NAD biosynthesis, aspartate => quinolinate => NAD (M00115)
* Pantothenate biosynthesis, valine/L-aspartate => pantothenate (M00119)
* Pentose phosphate pathway, non-oxidative phase, fructose-6P => ribose-5P (M00007)
* Proline biosynthesis, glutamate => proline (M00015)
* Lysine biosynthesis, succinyl-DAP pathway, aspartate => lysine (M00016)
* Threonine biosynthesis, aspartate => homoserine => threonine (M00018)
* Coenzyme A biosynthesis, pantothenate => CoA (M00120)
* Heme biosynthesis, plants and bacteria, glutamate => heme (M00121)
* Biotin biosynthesis, pimeloyl-ACP/CoA => biotin (M00123)
* Denitrification, nitrate => nitrogen (M00529)
* Cytochrome bc1 complex respiratory unit (M00151)
* Isoleucine biosynthesis, threonine => 2-oxobutanoate => isoleucine (M00570)
* F-type ATPase, prokaryotes and chloroplasts (M00157)
* Phosphate acetyltransferase-acetate kinase pathway, acetyl-CoA => acetate (M00579)
* Leucine biosynthesis, 2-oxoisovalerate => 2-oxoisocaproate (M00432)
* Fatty acid biosynthesis, elongation (M00083)
* Pyruvate oxidation, pyruvate => acetyl-CoA (M00307)
* Phosphatidylethanolamine (PE) biosynthesis, PA => PS => PE (M00093)
* Arginine biosynthesis, ornithine => arginine (M00844)
* Molybdenum cofactor biosynthesis, GTP => molybdenum cofactor (M00880)
* Menaquinone biosynthesis, modified futalosine pathway (M00931)
* Proline degradation, proline => glutamate (M00970)
* UDP-GlcNAc biosynthesis, prokaryotes, Fru-6P => UDP-GlcNAc (M00909)
* UDP-MurNAc biosynthesis, Fru-6P => UDP-MurNAc (M00995)
* GDP-L-Fuc biosynthesis, GDP-Man => GDP-L-Fuc (M01016)
* PreQ1 biosynthesis, GTP => 7-Aminomethyl-7-deazaguanine (M00988)
* UDP-GlcA/GalA biosynthesis, UDP-Glc => UDP-GlcA => UDP-GalA (M00999)

Related pathways:
* Glycolysis / Gluconeogenesis; Citrate cycle (TCA cycle); Pentose phosphate pathway; Pentose and glucuronate interconversions; Fructose and mannose metabolism; Galactose metabolism; Ascorbate and aldarate metabolism; Fatty acid biosynthesis; Fatty acid degradation; Secondary bile acid biosynthesis; Ubiquinone and other terpenoid-quinone biosynthesis; Oxidative phosphorylation; Arginine biosynthesis; Purine metabolism; Pyrimidine metabolism; Alanine, aspartate and glutamate metabolism; Glycine, serine and threonine metabolism; Monobactam biosynthesis; Cysteine and methionine metabolism; Valine, leucine and isoleucine degradation; Valine, leucine and isoleucine biosynthesis; Lysine biosynthesis; Arginine and proline metabolism; Carbapenem biosynthesis; Histidine metabolism; Tyrosine metabolism; Phenylalanine metabolism; Phenylalanine, tyrosine and tryptophan biosynthesis; Novobiocin biosynthesis; beta-Alanine metabolism; Taurine and hypotaurine metabolism; Selenocompound metabolism; Cyanoamino acid metabolism; D-Amino acid metabolism; Glutathione metabolism; Starch and sucrose metabolism; Amino sugar and nucleotide sugar metabolism; Lipopolysaccharide biosynthesis; O-Antigen nucleotide sugar biosynthesis; Exopolysaccharide biosynthesis; Peptidoglycan biosynthesis; Teichoic acid biosynthesis; Glycerolipid metabolism; Glycerophospholipid metabolism; Ether lipid metabolism; alpha-Linolenic acid metabolism; Pyruvate metabolism; Glyoxylate and dicarboxylate metabolism; Nitrotoluene degradation; Propanoate metabolism; Butanoate metabolism; C5-Branched dibasic acid metabolism; One carbon pool by folate; Methane metabolism; Carbon fixation by Calvin cycle; Other carbon fixation pathways; Thiamine metabolism; Riboflavin metabolism; Vitamin B6 metabolism; Nicotinate and nicotinamide metabolism; Pantothenate and CoA biosynthesis; Biotin metabolism; Lipoic acid metabolism; Folate biosynthesis; Porphyrin metabolism; Terpenoid backbone biosynthesis; Nitrogen metabolism; Sulfur metabolism; Biosynthesis of various plant secondary metabolites
